Homologous recombination - Aeromonas veronii TH0426
KEGG pathway avo03440
Organism: Aeromonas veronii TH0426 (Prokaryotes > Bacteria > other Gammaproteobacteria > Aeromonas)
The steps and any description are KEGG's general ones. This genome's genes are matched to them by orthology.
Class: Genetic Information Processing > Replication and repair

Genes
AMS64_06275: ssDNA exonuclease RecJ [K07462; EC 3.1.-.-]
AMS64_20965: single-stranded DNA-binding protein [K03111]
AMS64_12300: single-stranded DNA-binding protein [K03111]
recF (AMS64_00420): recombination protein F [K03629]
AMS64_05495: DNA recombination protein RecO [K03584]
recR (AMS64_07935): recombination protein RecR [K06187]
AMS64_03570: recombinase RecA [K03553]
AMS64_01300: DNA polymerase I [K02335; EC 2.7.7.7]
ruvA (AMS64_04455): ATP-dependent DNA helicase RuvA [K03550]
ruvB (AMS64_04460): ATP-dependent DNA helicase RuvB [K03551; EC 5.6.2.4]
AMS64_13695: crossover junction endodeoxyribonuclease RuvC [K01159; EC 3.1.21.10]
AMS64_01835: ATP-dependent DNA helicase RecG [K03655; EC 5.6.2.4]
AMS64_02170: exodeoxyribonuclease V subunit beta [K03582; EC 3.1.11.5]
AMS64_02165: exodeoxyribonuclease V subunit gamma [K03583; EC 3.1.11.5]
AMS64_02175: exodeoxyribonuclease V subunit alpha [K03581; EC 3.1.11.5]
dnaE (AMS64_17965): DNA polymerase III subunit alpha [K02337; EC 2.7.7.7]
AMS64_00425: DNA polymerase III subunit beta [K02338; EC 2.7.7.7]
AMS64_08500: DNA polymerase III subunit gamma/tau [K02343; EC 2.7.7.7]
AMS64_06220: DNA polymerase III subunit delta [K02340; EC 2.7.7.7]
AMS64_09780: AAA family ATPase [K02341; EC 2.7.7.7]
AMS64_10780: DNA polymerase III subunit epsilon [K02342; EC 2.7.7.7]
AMS64_13095: DNA polymerase III subunit epsilon [K02342; EC 2.7.7.7]
AMS64_12130: hypothetical protein [K02345; EC 2.7.7.7]
AMS64_02345: DNA polymerase III subunit chi [K02339; EC 2.7.7.7]
AMS64_19955: hypothetical protein [K02344; EC 2.7.7.7]
AMS64_01785: primosomal protein N' [K04066; EC 5.6.2.4]
AMS64_19600: hypothetical protein [K02317]
